SRR22360836_bin.2 (ParkinsonLab/Chicken_microbiome): purine deoxyribonucleosides degradation I
Organism: an organism or community that the file does not name
3 reactions and 1 gene.

reaction | equation | compartment | EC | gene rule | PMID
rxn01446_c0: Deoxyguanosine:orthophosphate ribosyltransferase | Phosphate + Deoxyguanosine <=> Guanine + deoxyribose-1-phosphate | cytosol | 2.4.2.2, 2.4.2.4 | k141_71151_3214_4512 | -
rxn01799_c0: deoxyuridine:orthophosphate 2-deoxy-D-ribosyltransferase | Phosphate + Deoxyuridine <=> Uracil + deoxyribose-1-phosphate | cytosol | 2.4.2.2, 2.4.2.4 | k141_71151_3214_4512 | -
rxn01985_c0: Deoxyinosine:orthophosphate ribosyltransferase | Phosphate + Deoxyinosine <=> deoxyribose-1-phosphate + HYXN | cytosol | 2.4.2.2, 2.4.2.4 | k141_71151_3214_4512 | -